Model Exported from COBRA Toolbox (emilpaulitz/PCM): Redox cofactors
Organism: an organism or community that the file does not name
3 reactions and 2 genes.

- O2, oxygen + 2 Plastoquinol-9 + 44.3876 prot_G00979 => 2 H2O, water + 2 Plastoquinone-9 in the chloroplast. Alternative NAD(P)H-ubiquinone oxidoreductase C1 (EC 1.10.3.11), encoded by ATws_4_4G29500.
- NADH + H+, proton + Plastoquinone-9 + 426.129 prot_G01334 => Plastoquinol-9 + NAD+ in the chloroplast. Alternative NAD(P)H-ubiquinone oxidoreductase C1 (EC 1.6.5.9), encoded by ATws_4_5G17420.
- NADPH + H+, proton + Plastoquinone-9 + 426.129 prot_G01334 => NADP+ + Plastoquinol-9 in the chloroplast. Alternative NAD(P)H-ubiquinone oxidoreductase C1 (EC 1.6.5.9), encoded by ATws_4_5G17420.